Cardiolipin Biosynthesis CL(16:0/16:0/22:5(4Z,7Z,10Z,13Z,16Z)/22:6(4Z,7Z,10Z,13Z,16Z,19Z)) (SMP0077231, PW078247)

Organism: Bos taurus
Category: Metabolite Pathway / Metabolic
Propagated by homology from SMP0027033

Description:
Cardiolipin (CL) is an important component of the inner mitochondrial membrane where it constitutes about 20% of the total lipid composition. It is essential for the optimal function of numerous enzymes that are involved in mitochondrial energy metabolism. (Wikipedia) Cardiolipin biosynthesis occurs mainly in the mitochondria, but there also exists an alternative synthesis route for CDP-diacylglycerol that takes place in the endoplasmic reticulum. This second route may supplement this pathway. All membrane-localized enzymes are coloured dark green in the image. First, dihydroxyacetone phosphate (or glycerone phosphate) from glycolysis is used by the cytosolic enzyme glycerol-3-phosphate dehydrogenase [NAD(+)] to synthesize sn-glycerol 3-phosphate. Second, the mitochondrial outer membrane enzyme glycerol-3-phosphate acyltransferase esterifies an acyl-group to the sn-1 position of sn-glycerol 3-phosphate to form 1-acyl-sn-glycerol 3-phosphate (lysophosphatidic acid or LPA). Third, the enzyme 1-acyl-sn-glycerol-3-phosphate acyltransferase converts LPA into phosphatidic acid (PA or 1,2-diacyl-sn-glycerol 3-phosphate) by esterifying an acyl-group to the sn-2 position of the glycerol backbone. PA is then transferred to the inner mitochondrial membrane to continue cardiolipin synthesis. Fourth, magnesium-dependent phosphatidate cytidylyltransferase catalyzes the conversion of PA into CDP-diacylglycerol. Fifth, CDP-diacylglycerol--glycerol-3-phosphate 3-phosphatidyltransferase synthesizes phosphatidylglycerophosphate (PGP). Sixth, phosphatidylglycerophosphatase and protein-tyrosine phosphatase dephosphorylates PGP to form phosphatidylglycerol (PG). Last, cardiolipin synthase catalyzes the synthesis of cardiolipin by transferring a phosphatidyl group from a second CDP-diacylglycerol to PG. It requires a divalent metal cation cofactor.

Reactions and transport:
1. NADH + Dihydroxyacetone phosphate + Hydrogen Ion => NAD + Glycerol 3-phosphate; catalyst: Glycerol-3-phosphate dehydrogenase [NAD(+)], cytoplasmic (GPD1)
2. Palmityl-CoA + Glycerol 3-phosphate => Coenzyme A + LPA(16:0/0:0); catalyst: Dihydroxyacetone phosphate acyltransferase (GNPAT)
3. Palmityl-CoA + LPA(16:0/0:0) => Coenzyme A + PA(16:0/16:0); catalyst: 1-acyl-sn-glycerol-3-phosphate acyltransferase delta (AGPAT4)
4. Transport: PA(16:0/16:0) [Mitochondrial Outer Membrane] => PA(16:0/16:0) [Mitochondrial Inner Membrane]
5. Cytidine triphosphate + PA(16:0/16:0) => Pyrophosphate + CDP-DG(16:0/16:0); catalyst: Phosphatidate cytidylyltransferase 2 (CDS2); EC 2.7.7.41
6. Glycerol 3-phosphate + CDP-DG(16:0/16:0) => Cytidine monophosphate + PGP(16:0/16:0); catalyst: CDP-diacylglycerol--glycerol-3-phosphate 3-phosphatidyltransferase, mitochondrial (PGS1); EC 2.7.8.5
7. Water + PGP(16:0/16:0) => PG(16:0/16:0) + Phosphate; catalyst: Protein tyrosine phosphatase, mitochondrial 1 (PTPMT1)
8. PG(16:0/16:0) + CDP-DG(22:5(4Z,7Z,10Z,13Z,16Z)/22:6(4Z,7Z,10Z,13Z,16Z,19Z)) => Cytidine monophosphate + CL(16:0/16:0/22:5(4Z,7Z,10Z,13Z,16Z)/22:6(4Z,7Z,10Z,13Z,16Z,19Z)); catalyst: CRLS1 protein (CRLS1)

Linked pathways:
Glycolysis via Dihydroxyacetone phosphate

Proteins:
Glycerol-3-phosphate dehydrogenase [NAD(+)], cytoplasmic (GPD1, Q5EA88); Phosphatidate cytidylyltransferase 2 (CDS2, A0JNC1); Dihydroxyacetone phosphate acyltransferase (GNPAT, A4IF87); CDP-diacylglycerol--glycerol-3-phosphate 3-phosphatidyltransferase, mitochondrial (PGS1, Q2KJ28); CRLS1 protein (CRLS1, A5PJS7); Protein tyrosine phosphatase, mitochondrial 1 (PTPMT1, Q2NKZ7); 1-acyl-sn-glycerol-3-phosphate acyltransferase delta (AGPAT4, Q5E9R2)

Metabolites:
CDP-DG(16:0/16:0); CDP-DG(22:5(4Z,7Z,10Z,13Z,16Z)/22:6(4Z,7Z,10Z,13Z,16Z,19Z)); CL(16:0/16:0/22:5(4Z,7Z,10Z,13Z,16Z)/22:6(4Z,7Z,10Z,13Z,16Z,19Z)); Coenzyme A; Cytidine monophosphate; Cytidine triphosphate; Dihydroxyacetone phosphate; Glycerol 3-phosphate; Hydrogen Ion; LPA(16:0/0:0); NAD; NADH; PA(16:0/16:0); PG(16:0/16:0); PGP(16:0/16:0); Palmityl-CoA; Phosphate; Pyrophosphate; Water

References:
PMID 22409430, PMID 16305752, PMID 19393038